One subsystem of No description (dengxiao01/model_contorl), a genome-scale metabolic model of Pyrococcus furiosus DSM 3638: 11 reactions and 13 genes.
The model file names no subsystems; reactions are grouped by the subsystem or pathway that their identifiers have in BiGG, VMH, KEGG or MetaCyc, so a group may be only a fragment of its pathway.

1. mnxr106436, EC 6.2.1.13
   acetyl-CoA + ADP + phosphate <-> acetate + ATP + CoA  (generic compartment 1)
   Genes: acdAI;PF1540 or acdAII;PF0532 or acdBI;PF1787 or acdBII;PF1837
   Rhea 15081, 15082; KEGG R00229; MetaNetX MNXR106436

2. mnxr112528, EC 2.7.1.146
   beta-D-fructose 1,6-bisphosphate + H(+) + AMP <-> beta-D-fructose 6-phosphate + ADP  (generic compartment 1)
   Genes: pfkC;pfkA;PF1784
   Rhea 20105, 20106; KEGG R05805, R09084; MetaNetX MNXR112528

3. mnxr147046, EC 3.1.3.11
   beta-D-fructose 1,6-bisphosphate + H2O <-> beta-D-fructose 6-phosphate + phosphate  (generic compartment 1)
   Genes: fbpA;fbp;PF2014
   Rhea 11064, 11065; KEGG R00762, R04780; MetaNetX MNXR147046

4. mnxr191159, EC 2.7.2.10, 2.7.2.3
   (2R)-3-phospho-glyceroyl phosphate + ADP <-> ATP + (2R)-3-phosphoglycerate  (generic compartment 1)
   Genes: pgk;PF1057
   Rhea 14801, 14802; KEGG R01512; MetaNetX MNXR191159

5. mnxr191943, EC 1.2.1.12, 1.2.1.13, 1.2.1.59
   NADH + (2R)-3-phospho-glyceroyl phosphate + H(+) <-> D-glyceraldehyde 3-phosphate + NAD(+) + phosphate  (generic compartment 1)
   Genes: gap;gapDH;PF1874
   Rhea 10300, 10301; KEGG R01061; MetaNetX MNXR191943

6. mnxr146574, EC 5.3.1.1
   D-glyceraldehyde 3-phosphate <-> dihydroxyacetone phosphate  (generic compartment 1)
   Genes: tpiA;tpi;PF1920
   Rhea 18585, 18586; KEGG R01015; MetaNetX MNXR146574

7. mnxr191945, EC 1.2.1.12, 1.2.1.13, 1.2.1.59
   (2R)-3-phospho-glyceroyl phosphate + H(+) + NADPH <-> NADP(+) + D-glyceraldehyde 3-phosphate + phosphate  (generic compartment 1)
   Genes: gap;gapDH;PF1874
   Rhea 10296, 10297; KEGG R01063; MetaNetX MNXR191945

8. mnxr191952, EC 2.7.1.147
   D-glucose 6-phosphate + H(+) + AMP <-> D-glucose + ADP  (generic compartment 1)
   Genes: glkA;PF0312
   Rhea 11460, 11461; KEGG R05804; MetaNetX MNXR191952

9. mnxr97932, EC 4.2.1.11
   (2R)-2-phosphoglycerate <-> phosphoenolpyruvate + H2O  (generic compartment 1)
   Genes: eno;PF0215
   Rhea 10164, 10165; KEGG R00658; MetaNetX MNXR97932

10. mnxr103140, EC 2.7.1.40, 2.7.9.2
   2 H(+) + AMP + phosphoenolpyruvate + phosphate <-> pyruvate + ATP + H2O  (generic compartment 1)
   Genes: ppsA;PF0043
   Rhea 11364, 11365; KEGG R00199; MetaNetX MNXR103140

11. mnxr188627, EC 4.1.1.32, 4.1.1.49
   GDP + CO2 + phosphoenolpyruvate <-> GTP + oxaloacetate  (generic compartment 1)
   Genes: pckG;PF0289
   Rhea 10388, 10389; KEGG R00431; MetaNetX MNXR188627

Subsystem: Glycolysis / Gluconeogenesis